One subsystem of No description (dengxiao01/model_contorl), a genome-scale metabolic model of Aquifex aeolicus VF5: 31 reactions and 31 genes.
The model file names no subsystems; reactions are grouped by the subsystem or pathway that their identifiers have in BiGG, VMH, KEGG or MetaCyc, so a group may be only a fragment of its pathway.

- 4-amino-2-methyl-5-(diphosphooxymethyl)pyrimidine + ADP <=> 4-amino-2-methyl-5-(phosphooxymethyl)pyrimidine + ATP in the generic compartment 1. mnxr103045 (EC 2.7.4.7), encoded by thiD;aq_1960.
- 4-amino-2-methyl-5-(phosphooxymethyl)pyrimidine + H(+) + ADP <=> 4-amino-5-hydroxymethyl-2-methylpyrimidine + ATP in the generic compartment 1. mnxr188235 (EC 2.7.1.49), encoded by thiD;aq_1960.
- H(+) + ADP + (R)-4'-phosphopantothenate <=> ATP + (R)-pantothenate in the generic compartment 1. mnxr103050 (EC 2.7.1.33), encoded by coaX;aq_1924.
- diphosphate + H(+) + AMP + (R)-pantothenate <=> beta-alanine + ATP + (R)-pantoate in the generic compartment 1. mnxr102345 (EC 6.3.2.1), encoded by panC;aq_2132.
- L-aspartate + H(+) <=> CO2 + beta-alanine in the generic compartment 1. mnxr96077 (EC 4.1.1.11, 4.1.1.15), encoded by panD;aq_476.
- H(+) + NADPH + 2-dehydropantoate <=> (R)-pantoate + NADP(+) in the generic compartment 1. mnxr97779 (EC 1.1.1.169, 1.1.1.86), encoded by aq_1727.
- H(+) + ADP + NADP(+) <=> ATP + NAD(+) in the generic compartment 1. mnxr101882 (EC 2.7.1.23), encoded by nadK;aq_909.
- H(+) + 1-deoxy-D-xylulose 5-phosphate + NADPH <=> NADP(+) + 2-C-methyl-D-erythritol 4-phosphate in the generic compartment 1. mnxr153413 (EC 1.1.1.267), encoded by dxr;aq_404.
- 7-aminomethyl-7-carbaguanine + 2 NADP(+) <=> 3 H(+) + 7-cyano-7-deazaguanine + 2 NADPH in the generic compartment 1. mnxr183202 (EC 1.7.1.13), encoded by queF;aq_931.
- H(+) + ADP + 7-cyano-7-deazaguanine + phosphate + H2O <=> ATP + NH4(+) + 7-carboxy-7-deazaguanine in the generic compartment 1. mnxr173887 (EC 6.3.4.20), encoded by queC;aq_831.
- hydroxymethylbilane + 4 NH4(+) <=> 4 porphobilinogen + H2O in the generic compartment 1. mnxr100658 (EC 2.5.1.61, 4.3.1.8), encoded by hemC;aq_263.
- H(+) + porphobilinogen + 2 H2O <=> 2 5-aminolevulinate in the generic compartment 1. mnxr103095 (EC 4.2.1.24), encoded by hemB;aq_2109.
- (S)-4-amino-5-oxopentanoate <=> 5-aminolevulinate in the generic compartment 1. mnxr99850 (EC 5.4.3.8), encoded by hemL;gsa;aq_816.
- H(+) + 6-carboxy-5,6,7,8-tetrahydropterin <=> NH4(+) + 7-carboxy-7-deazaguanine in the generic compartment 1. mnxr183276 (EC 4.3.99.3), encoded by queE;aq_2035.
- 5-amino-6-(5-phospho-D-ribitylamino)uracil + NADP(+) <=> 5-amino-6-(5-phospho-D-ribosylamino)uracil + H(+) + NADPH in the generic compartment 1. mnxr95898 (EC 1.1.1.193), encoded by ribD;ribG;aq_138.
- H(+) + quinolinate + phosphate + 2 H2O <=> iminosuccinate + dihydroxyacetone phosphate in the generic compartment 1. mnxr103400 (EC 2.5.1.72), encoded by nadA;aq_1889.
- L-aspartate + O2 <=> iminosuccinate + H2O2 in the generic compartment 1. mnxr96094 (EC 1.4.3.16), encoded by nadB;aq_777.
- thiamine diphosphate + ADP <=> ATP + thiamine phosphate in the generic compartment 1. mnxr104907 (EC 2.7.4.16, 2.7.4.9), encoded by thiL;aq_2119.
- 4-amino-2-methyl-5-(diphosphooxymethyl)pyrimidine + H(+) + 4-methyl-5-(2-phosphooxyethyl)-thiazole <=> diphosphate + thiamine phosphate in the generic compartment 1. mnxr188922 (EC 2.5.1.3), encoded by thiE1;aq_558 or thiE2;aq_1366.
- 4 CO2 + coproporphyrinogen III <=> 4 H(+) + uroporphyrinogen III in the generic compartment 1. mnxr105140 (EC 4.1.1.37), encoded by hemE;aq_334.
- 4-CDP-2-C-methyl-D-erythritol 2-phosphate + H(+) + ADP <=> ATP + 4-CDP-2-C-methyl-D-erythritol in the generic compartment 1. mnxr153163 (EC 2.7.1.148), encoded by ispE;aq_915.
- (6R)-5,10-methylene-5,6,7,8-tetrahydrofolate + 3-methyl-2-oxobutanoate + H2O <=> (6S)-5,6,7,8-tetrahydrofolate + 2-dehydropantoate in the generic compartment 1. mnxr188445 (EC 2.1.2.11), encoded by panB;aq_1973.
- GDP + diphosphate + H(+) <=> guanosine 3',5'-bis(diphosphate) + H2O in the generic compartment 1. mnxr188692 (EC 3.1.7.2), encoded by spoT;aq_844.
- GTP + H2O <=> H(+) + 7,8-dihydroneopterin 3'-triphosphate + formate in the generic compartment 1. mnxr189646 (EC 3.5.4.16), encoded by folE;aq_239.
- 2 H(+) + 6-carboxy-5,6,7,8-tetrahydropterin + triphosphate + acetaldehyde <=> 7,8-dihydroneopterin 3'-triphosphate + H2O in the generic compartment 1. mnxr95095 (EC 4.1.2.50), encoded by queD;aq_269.
- 2 (S)-S-adenosyl-L-methionine + coproporphyrinogen III <=> 2 5'-deoxyadenosine + 2 CO2 + protoporphyrinogen IX + 2 L-methionine in the generic compartment 1. mnxr190830 (EC 1.3.98.3, 1.3.99.22), encoded by hemN;aq_2124.
- 3'-dephospho-CoA + ATP <=> H(+) + ADP + CoA in the generic compartment 1. mnxr190944 (EC 2.7.1.24), encoded by coaE;aq_1985.
- diphosphate + 6-carboxyhexanoyl-CoA + AMP <=> heptanedioate + ATP + CoA in the generic compartment 1. mnxr96667 (EC 6.2.1.14), encoded by bioW;aq_1659.
- (4R,5S)-dethiobiotin + 3 H(+) + ADP + phosphate <=> (7R,8S)-7,8-diammoniononanoate + CO2 + ATP in the generic compartment 1. mnxr97180 (EC 6.3.3.3), encoded by bioD;aq_557.
- protoporphyrin IX + Fe(2+) <=> 2 H(+) + heme b in the generic compartment 1. mnxr99471 (EC 4.99.1.1), encoded by hemH;aq_948.
- (2E,6E)-farnesyl diphosphate + heme b + H2O <=> Fe(II)-heme o + diphosphate in the generic compartment 1. mnxr115959 (EC 2.5.1.-, 2.5.1.141), encoded by ctaB;aq_154.

Subsystem: Cofactor and Prosthetic Group Biosynthesis